Biotin metabolism in Streptococcus suis D12
Subsystem of Path2Models BMID000000142196, a genome-scale metabolic model of Streptococcus suis D12. It holds 8 reactions and 5 genes.
The model assigns no subsystems; reactions are grouped by the KEGG pathway of their KEGG reaction, so a group may be only a fragment of its pathway. Arrows are two-way because the pipeline did not curate directions.

1. Biotinyl-5'-AMP:apo-[carboxylase] ligase (AMP-forming), EC 6.3.4.10, 6.3.4.11, 6.3.4.15, 6.3.4.9
   H(+) + AMP + Holo-[carboxylase] <=> biotinyl-5'-AMP + Apo-[carboxylase]  (intracellular)
   Genes: SSUD12_1583

2. biotin:CoA ligase (AMP-forming), EC 6.2.1.11, 6.3.4.10, 6.3.4.11, 6.3.4.15, 6.3.4.9
   H(+) + ATP + biotin <=> diphosphate(3-) + biotinyl-5'-AMP  (intracellular)
   Genes: SSUD12_1583

3. 3-hydroxyglutaryl-[acp]-methyl-ester:NADP+ oxidoreductase, EC 1.1.1.100
   H(+) + NADPH + 3-Ketoglutaryl-[acp] methyl ester <=> NADP(+) + 3-Hydroxyglutaryl-[acp] methyl ester  (intracellular)
   Genes: SSUD12_1543 or SSUD12_1766

4. 3-hydroxyglutaryl-[acp]-methyl-ester hydro-lyase, EC 4.2.1.59
   H2O + Enoylglutaryl-[acp] methyl ester <=> 3-Hydroxyglutaryl-[acp] methyl ester  (intracellular)
   Genes: SSUD12_1763

5. 3-hydroxypimeloyl-[acp]-methyl-ester:NADP+ oxidoreductase, EC 1.1.1.100
   H(+) + NADPH + 3-Ketopimeloyl-[acp] methyl ester <=> NADP(+) + 3-Hydroxypimeloyl-[acp] methyl ester  (intracellular)
   Genes: SSUD12_1543 or SSUD12_1766

6. 3-hydroxypimeloyl-[acp]-methyl-ester hydro-lyase, EC 4.2.1.59
   H2O + Enoylpimeloyl-[acp] methyl ester <=> 3-Hydroxypimeloyl-[acp] methyl ester  (intracellular)
   Genes: SSUD12_1763

7. glutaryl-[acp]-methyl-ester:malonyl-[acyl-carrier protein] C-acyltransferase (decarboxylating), EC 2.3.1.179, 2.3.1.41
   CO(2) + holo-[acyl-carrier protein] + 3-Ketopimeloyl-[acp] methyl ester <=> carboxyacetyl-[acyl-carrier protein] + Glutaryl-[acp] methyl ester  (intracellular)
   Genes: SSUD12_1765

8. malonyl-[acyl-carrier protein]-methyl-ester:malonyl-[acyl-carrier protein] C-acyltransferase, EC 2.3.1.179, 2.3.1.41
   CO(2) + holo-[acyl-carrier protein] + 3-Ketoglutaryl-[acp] methyl ester <=> carboxyacetyl-[acyl-carrier protein] + Malonyl-[acp] methyl ester  (intracellular)
   Genes: SSUD12_1765